Exchange/demand reaction in Staphylococcus aureus PPUKM 261 2009
Subsystem of AGORA2 Staphylococcus aureus PPUKM 261 2009, a genome-scale metabolic model of Staphylococcus aureus PPUKM 261 2009, version 2.01. It holds 181 reactions and 105 genes.

reaction | equation | compartment | EC | gene rule | PMID
Demand for ATP, Cytosolic | ATP + H2O → ADP + H+ + phosphate | cytosol | - | - | -
DNA replication | → DNA replication | cytosol | - | unknown gene and C766_RS0107445 and C766_RS0107905 and C766_RS0107340 and unknown genes and C766_RS0100035 and C766_RS0100040 and C766_RS0106760 and C766_RS0107450 and (C766_RS0110345 or C766_RS0108470 or C766_RS0110350) and C766_RS0100060 and C766_RS0107785 and C766_RS0100055 and C766_RS0102665 and unknown gene and (C766_RS0102070 or C766_RS0111200) and unknown gene and C766_RS0106100 and C766_RS0108380 and C766_RS0102635 and C766_RS0109570 and unknown gene | -
Protein biosynthesis | → Protein biosynthesis | cytosol | - | C766_RS0111805 and C766_RS0111940 and C766_RS0111915 and unknown genes and C766_RS0111850 and C766_RS0108205 and C766_RS0111900 and C766_RS0108125 and C766_RS0100105 and C766_RS0109545 and C766_RS0100030 and C766_RS0111885 and C766_RS0106050 and C766_RS0102990 and C766_RS0111815 and C766_RS0111780 and C766_RS0108375 and C766_RS0102075 and C766_RS0111930 and unknown gene and C766_RS0111890 and (C766_RS0106665 or C766_RS0111875) and C766_RS0108195 and C766_RS0111860 and C766_RS0111905 and C766_RS0106295 and C766_RS0105890 and C766_RS0100075 and C766_RS0111865 and C766_RS0106135 and C766_RS0111315 and C766_RS0111920 and C766_RS0105540 and C766_RS0111925 and C766_RS0111775 and C766_RS0108750 and C766_RS0102695 and C766_RS0108065 and C766_RS0111855 and C766_RS0104885 and C766_RS0107900 and C766_RS0108550 and C766_RS0103400 and C766_RS0102935 and C766_RS0102835 and C766_RS0108360 and unknown gene and C766_RS0106210 and C766_RS0111845 and C766_RS0107850 and (C766_RS0107725 or C766_RS0106660) and C766_RS0108285 and C766_RS0108355 and C766_RS0108595 and C766_RS0102985 and unknown gene and C766_RS0102945 and C766_RS0107250 and C766_RS0111880 and C766_RS0111935 and C766_RS0111945 and C766_RS0111825 and C766_RS0111910 and C766_RS0111870 and C766_RS0109555 and C766_RS0111820 and C766_RS0103025 and C766_RS0106120 and C766_RS0111895 and C766_RS0102995 and C766_RS0105595 and C766_RS0108120 and C766_RS0109550 and C766_RS0106010 and C766_RS0103020 and C766_RS0102065 | -
RNA transcription | → RNA transcription | cytosol | - | C766_RS0107265 and C766_RS0106130 and C766_RS0106095 and unknown gene and C766_RS0100130 and C766_RS0107780 and C766_RS0111810 and C766_RS0106260 and unknown gene and C766_RS0103010 and C766_RS0100135 and C766_RS0103005 and C766_RS0100025 | -
Boundary reactions, cytosol, leaves the system: 4-Hydroxy-benzyl alcohol; 5-deoxyribose; 5-Methylthio-D-ribose; S-Adenosyl-4-methylthio-2-oxobutanoate; glycolaldehyde; Hydroquinone; Sodium; Biotin; 5-Deoxyadenosine; teichuronic acid (GlcA + GalNac, 45 repeating unit).
Boundary reactions, cytosol, both ways: 4,5-dihydroxy-2,3-pentanedione; Produced biomass; Peptidoglycan polymer (n-1 subunits); Sulfur.
Boundary reactions, extracellular space, both ways: 2-Oxobutanoate; 4-Aminobenzoate; 4-Amino-5-hydroxymethyl-2-methylpyrimidine; 5-Aminosalicylic Acid (Mesalamine); 7-Aminoclonazepam; Acetate; N-Acetyl-5-Aminosalicylic Acid; Acetaldehyde; N-acetyl-D-glucosamine; N-Acetylisoniazid; N-acetylneuraminate; (R)-Acetoin; Adenine; Adenosine; Adenosylcobalamin; 2-Oxoglutarate; D-alanine; L-alanine; L-alanyl-L-aspartate; L-alanyl-L-glutamine; L-alanyl-L-glutamate; L-alanylglycine; L-alanyl-L-histidine; L-alanyl-L-leucine; L-alanyl-L-threonine; 7-Amino Nitrozepam; L-arabinose; Arbutin; L-arginine; Arsenobetaine; arsenite; arsenate; L-aspartate; Biotin; benzoate; Benzamide; calcium(2+); Cob(I)alamin; Cadmium; L-cysteinylglycine; Chloramphenicol; Choline; Choline sulfate; Chloride; Carbon dioxide; Co2+; L-Carnitine; crotonobetaine; Cu2+; L-cysteine; Cytidine; Clonazepam; Gemcitabine; 2,2-Difluorodeoxyuridine; Diacetyl; 2-deoxy-D-ribose; Ethanol; formaldehyde; Fe2+; Fe3+; Ferrichrome; Folate; Formate; D-Fructose; L-Fucose 1-phosphate; D-Glucose 6-phosphate; D-Galactose; galactitol; D-Glucosamine; gamma-butyrobetaine; glycolaldehyde; D-glucose; L-glutamine; L-glutamate; Glycine; Glycyl-L-asparagine; Glycyl-L-aspartate; glycine betaine; Glycerol; Glycerol 3-phosphate; Gly-Cys; Glycyl-L-glutamine; Glycyl-L-glutamate; Glycylleucine; Glycyl-L-methionine; Glycylphenylalanine; Glycylproline; Glycyl-L-tyrosine; proton; Water; Hydrogen sulfide; Hg2+; L-histidine; L-isoleucine; Isoniazid; potassium; D-lactate; L-lactate; Lactose; L-leucine; L-lysine; L-malate; Maltose; Maltohexaose; maltotriose; D-Mannose; D-Mannose 6-phosphate; methanol; D-Methionine; L-methionine; L-methionyl-L-alanine; L-methionine-R-sulfoxide; L-Methionine Sulfoxide; magnesium; Mn2+; D-Mannitol; Menaquinone 7; Menaquinone 8; Nitrous oxide; Sodium; Nicotinate; Nicotinamide; Nitrosochloramphenicol; Ammonium; nickel; Nitric oxide; Nitrite; Nitrate; Nitrazepam, Benzalin, Neozepam; O2; Ornithine; Lead; Protoheme; hydrogenphosphate; Pimelate; (R)-Pantothenate; Diphosphate; L-proline; Putrescine; R406; R788 (Fostamatinib); D-ribose; Riboflavin; Salicin; D-glucitol; D-serine; L-serine; Siroheme; sulfate; Spermidine.
Boundary reactions, extracellular space, both ways: Succinate; Sucrose; Thiamin; Thymidine; trimethylamine; Trimethylamine N-oxide; Trehalose; uracil; Urea; Uridine; L-valine; Xanthine; Zinc.

Genes: C766_RS0107445, C766_RS0107905, C766_RS0107340, C766_RS0100035, C766_RS0100040, C766_RS0106760, C766_RS0107450, C766_RS0110345, C766_RS0108470, C766_RS0110350, C766_RS0100060, C766_RS0107785, C766_RS0100055, C766_RS0102665, C766_RS0102070, C766_RS0111200, C766_RS0106100, C766_RS0108380, C766_RS0102635, C766_RS0109570, C766_RS0111805, C766_RS0111940, C766_RS0111915, C766_RS0111850, C766_RS0108205, C766_RS0111900, C766_RS0108125, C766_RS0100105, C766_RS0109545, C766_RS0100030, C766_RS0111885, C766_RS0106050, C766_RS0102990, C766_RS0111815, C766_RS0111780, C766_RS0108375, C766_RS0102075, C766_RS0111930, C766_RS0111890, C766_RS0106665, C766_RS0111875, C766_RS0108195, C766_RS0111860, C766_RS0111905, C766_RS0106295, C766_RS0105890, C766_RS0100075, C766_RS0111865, C766_RS0106135, C766_RS0111315, C766_RS0111920, C766_RS0105540, C766_RS0111925, C766_RS0111775, C766_RS0108750, C766_RS0102695, C766_RS0108065, C766_RS0111855, C766_RS0104885, C766_RS0107900, C766_RS0108550, C766_RS0103400, C766_RS0102935, C766_RS0102835, C766_RS0108360, C766_RS0106210, C766_RS0111845, C766_RS0107850, C766_RS0107725, C766_RS0106660, C766_RS0108285, C766_RS0108355, C766_RS0108595, C766_RS0102985, C766_RS0102945, C766_RS0107250, C766_RS0111880, C766_RS0111935, C766_RS0111945, C766_RS0111825, C766_RS0111910, C766_RS0111870, C766_RS0109555, C766_RS0111820, C766_RS0103025, C766_RS0106120, C766_RS0111895, C766_RS0102995, C766_RS0105595, C766_RS0108120, C766_RS0109550, C766_RS0106010, C766_RS0103020, C766_RS0102065, C766_RS0107265, C766_RS0106130, C766_RS0106095, C766_RS0100130, C766_RS0107780, C766_RS0111810, C766_RS0106260, C766_RS0103010, C766_RS0100135, C766_RS0103005, C766_RS0100025